Inositol phosphate metabolism in Homo sapiens (part 1 of 3)
Subsystem of ecModel_batch (SysBioChalmers/EnzymeConstrained_humanModels), a genome-scale metabolic model of Homo sapiens. It holds 440 reactions and 116 genes.

reaction | equation | compartment | EC | gene rule | PMID
(arm) | 5-pp-inspP5 + H2O -> pmet_HMR_7654 | nucleus | - | IP6K2 or PPIP5K2 or IP6K3 or PPIP5K1 or IP6K1 | -
(No1) | 0.0092593 prot_Q9UHH9 [extracellular] + pmet_HMR_7654 [nucleus] -> H+ [nucleus] + myo-inositol-hexakisphosphate [nucleus] + Pi [nucleus] | several | - | IP6K2 | -
(No2) | 7.3099e-06 prot_O43314 [extracellular] + pmet_HMR_7654 [nucleus] -> H+ [nucleus] + myo-inositol-hexakisphosphate [nucleus] + Pi [nucleus] | several | - | PPIP5K2 | -
(No3) | 0.0092593 prot_Q96PC2 [extracellular] + pmet_HMR_7654 [nucleus] -> H+ [nucleus] + myo-inositol-hexakisphosphate [nucleus] + Pi [nucleus] | several | - | IP6K3 | -
(No4) | 7.3099e-06 prot_Q6PFW1 [extracellular] + pmet_HMR_7654 [nucleus] -> H+ [nucleus] + myo-inositol-hexakisphosphate [nucleus] + Pi [nucleus] | several | - | PPIP5K1 | -
(No5) | 0.0092593 prot_Q92551 [extracellular] + pmet_HMR_7654 [nucleus] -> H+ [nucleus] + myo-inositol-hexakisphosphate [nucleus] + Pi [nucleus] | several | - | IP6K1 | -
(No1) | 1D-myo-inositol-1,3,4,6-tetrakisphosphate [nucleus] + ATP [nucleus] + 0.00014119 prot_Q8NFU5 [extracellular] -> 1D-myo-inositol-1,3,4,5,6-pentakisphosphate [nucleus] + ADP [nucleus] + H+ [nucleus] | several | - | IPMK | -
(arm) | 1D-myo-inositol-bisdiphosphate-tetrakisphosphate + 2 H2O -> pmet_HMR_8836 | nucleus | - | IP6K2 or PPIP5K2 or IP6K3 or PPIP5K1 or IP6K1 | -
(No1) | 0.0092593 prot_Q9UHH9 [extracellular] + pmet_HMR_8836 [nucleus] -> 1D-myo-inositol-1,3,4,5,6-pentakisphosphate [nucleus] + Pi [nucleus] + PPi [nucleus] | several | - | IP6K2 | -
(No2) | 7.3099e-06 prot_O43314 [extracellular] + pmet_HMR_8836 [nucleus] -> 1D-myo-inositol-1,3,4,5,6-pentakisphosphate [nucleus] + Pi [nucleus] + PPi [nucleus] | several | - | PPIP5K2 | -
(No3) | 0.0092593 prot_Q96PC2 [extracellular] + pmet_HMR_8836 [nucleus] -> 1D-myo-inositol-1,3,4,5,6-pentakisphosphate [nucleus] + Pi [nucleus] + PPi [nucleus] | several | - | IP6K3 | -
(No4) | 7.3099e-06 prot_Q6PFW1 [extracellular] + pmet_HMR_8836 [nucleus] -> 1D-myo-inositol-1,3,4,5,6-pentakisphosphate [nucleus] + Pi [nucleus] + PPi [nucleus] | several | - | PPIP5K1 | -
(No5) | 0.0092593 prot_Q92551 [extracellular] + pmet_HMR_8836 [nucleus] -> 1D-myo-inositol-1,3,4,5,6-pentakisphosphate [nucleus] + Pi [nucleus] + PPi [nucleus] | several | - | IP6K1 | -
Phosphatidylinositol 4-Phosphate 3-Kinase, Endoplasmic Reticulum (No1) | ATP [endoplasmic reticulum] + 1-phosphatidyl-1D-myo-inositol-4-phosphate [endoplasmic reticulum] + 7.7809e-07 prot_O00750 [extracellular] -> ADP [endoplasmic reticulum] + H+ [endoplasmic reticulum] + 1-phosphatidyl-1D-myo-inositol-3,4-bisphosphate [endoplasmic reticulum] | several | - | PIK3C2B | -
Diphosphoinositol-1, 3, 4, 6-Tetrakisphosphate Diphosphohydrolase, Nucleus (arm) | 1D-myo-inositol-bisdiphosphate-tetrakisphosphate + H2O -> pmet_PMI1346PHn | nucleus | - | IP6K2 or IP6K3 or IP6K1 | -
Diphosphoinositol-1, 3, 4, 6-Tetrakisphosphate Diphosphohydrolase, Nucleus (No1) | 0.0092593 prot_Q9UHH9 [extracellular] + pmet_PMI1346PHn [nucleus] -> 1D-myo-inositol-1,3,4,5,6-pentakisphosphate [nucleus] + H+ [nucleus] + Pi [nucleus] | several | - | IP6K2 | -
Diphosphoinositol-1, 3, 4, 6-Tetrakisphosphate Diphosphohydrolase, Nucleus (No2) | 0.0092593 prot_Q96PC2 [extracellular] + pmet_PMI1346PHn [nucleus] -> 1D-myo-inositol-1,3,4,5,6-pentakisphosphate [nucleus] + H+ [nucleus] + Pi [nucleus] | several | - | IP6K3 | -
Diphosphoinositol-1, 3, 4, 6-Tetrakisphosphate Diphosphohydrolase, Nucleus (No3) | 0.0092593 prot_Q92551 [extracellular] + pmet_PMI1346PHn [nucleus] -> 1D-myo-inositol-1,3,4,5,6-pentakisphosphate [nucleus] + H+ [nucleus] + Pi [nucleus] | several | - | IP6K1 | -
HMR_8801 | 1D-myo-inositol-1,3,4-trisphosphate + H2O -> inositol-1,3-bisphosphate + Pi | cytosol | - | - | -
(No1) | H2O [cytosol] + inositol-1,3-bisphosphate [cytosol] + 2.8607e-07 prot_Q13496 [extracellular] -> inositol-1-phosphate [cytosol] + Pi [cytosol] | several | - | MTM1 | -
(No1) | inositol-1-phosphate [cytosol] + 0.00092593 prot_Q9NPH2 [extracellular] -> glucose-6-phosphate [cytosol] | several | - | ISYNA1 | -
(No1) | glucose-6-phosphate [cytosol] + 0.00092593 prot_Q9NPH2 [extracellular] -> 1D-myo-inositol-3-phosphate [cytosol] | several | - | ISYNA1 | -
(arm) | 1D-myo-inositol-3-phosphate + H2O -> pmet_HMR_6571 | cytosol | - | BPNT2 or IMPA1 or IMPA2 | -
(No1) | 1.712e-05 prot_Q9NX62 [extracellular] + pmet_HMR_6571 [cytosol] -> inositol [cytosol] + Pi [cytosol] | several | - | BPNT2 | -
(No1) | inositol [cytosol] + O2 [cytosol] + 3.8473e-05 prot_Q9UGB7 [extracellular] -> glucuronate [cytosol] + H+ [cytosol] + H2O [cytosol] | several | - | MIOX | -
(No2) | 1.712e-05 prot_P29218 [extracellular] + pmet_HMR_6571 [cytosol] -> inositol [cytosol] + Pi [cytosol] | several | - | IMPA1 | -
(No3) | 1.712e-05 prot_O14732 [extracellular] + pmet_HMR_6571 [cytosol] -> inositol [cytosol] + Pi [cytosol] | several | - | IMPA2 | -
(arm) | H2O + inositol-1-phosphate -> pmet_HMR_6540 | cytosol | - | BPNT2 or IMPA1 or IMPA2 | -
(No1) | 1.712e-05 prot_Q9NX62 [extracellular] + pmet_HMR_6540 [cytosol] -> inositol [cytosol] + Pi [cytosol] | several | - | BPNT2 | -
(No2) | pmet_HMR_6540 [cytosol] + 1.712e-05 prot_P29218 [extracellular] -> inositol [cytosol] + Pi [cytosol] | several | - | IMPA1 | -
(No3) | pmet_HMR_6540 [cytosol] + 1.712e-05 prot_O14732 [extracellular] -> inositol [cytosol] + Pi [cytosol] | several | - | IMPA2 | -
HMR_8806 | 1D-myo-inositol-1,4-bisphosphate + H2O -> inositol-1-phosphate + Pi | cytosol | - | - | -
HMR_8820 | 1-phosphatidyl-1D-myo-inositol-4-phosphate + H2O -> PI pool + Pi | nucleus | - | - | -
(No1) | ATP [nucleus] + PI pool [nucleus] + 0.015035 prot_Q8NEB9 [extracellular] -> 1-phosphatidyl-1D-myo-inositol-3-phosphate [nucleus] + ADP [nucleus] + H+ [nucleus] | several | - | PIK3C3 | -
(No1) | 1-phosphatidyl-1D-myo-inositol-3-phosphate [nucleus] + H2O [nucleus] + 2.8607e-07 prot_Q13496 [extracellular] -> PI pool [nucleus] + Pi [nucleus] | several | - | MTM1 | -
(arm) | ATP + PI pool -> pmet_HMR_8830 | nucleus | - | PI4K2B or PI4KB or PI4K2A or PI4KA or ENSG00000281028 | -
(No1) | 0.00010028 prot_Q8TCG2 [extracellular] + pmet_HMR_8830 [nucleus] -> 1-phosphatidyl-1D-myo-inositol-4-phosphate [nucleus] + ADP [nucleus] + H+ [nucleus] | several | - | PI4K2B | -
(arm) | 1-phosphatidyl-1D-myo-inositol-4-phosphate + ATP -> pmet_HMR_8819 | nucleus | - | (PIK3C2A and PIK3C2B) or PIK3C2G | -
(No1) | 7.7809e-07 prot_O00443 [extracellular] + 7.7809e-07 prot_O00750 [extracellular] + pmet_HMR_8819 [nucleus] -> 1-phosphatidyl-1D-myo-inositol-3,4-bisphosphate [nucleus] + ADP [nucleus] + H+ [nucleus] | several | - | PIK3C2A and PIK3C2B | -
(No1) | 1-phosphatidyl-1D-myo-inositol-3,4-bisphosphate [nucleus] + H2O [nucleus] + 2.8607e-07 prot_Q13496 [extracellular] -> 1-phosphatidyl-1D-myo-inositol-4-phosphate [nucleus] + Pi [nucleus] | several | - | MTM1 | -
(arm) | 1-phosphatidyl-1D-myo-inositol-4-phosphate + ATP -> pmet_HMR_8821 | nucleus | - | PIP5K1B or PIP5K1A or PIP5KL1 or PIP5K1C | -
(No1) | 0.00060106 prot_O14986 [extracellular] + pmet_HMR_8821 [nucleus] -> ADP [nucleus] + H+ [nucleus] + phosphatidylinositol-4,5-bisphosphate [nucleus] | several | - | PIP5K1B | -
(arm) | ATP + phosphatidylinositol-4,5-bisphosphate -> pmet_HMR_8816 | nucleus | - | PIK3CB or PIK3CG or PIK3CA or PIK3CD | -
(No1) | 7.7809e-07 prot_P42338 [extracellular] + pmet_HMR_8816 [nucleus] -> ADP [nucleus] + H+ [nucleus] + phosphatidylinositol-3,4,5-trisphosphate [nucleus] | several | - | PIK3CB | -
(No1) | H2O [nucleus] + phosphatidylinositol-3,4,5-trisphosphate [nucleus] + 1.0767e-06 prot_P60484 [extracellular] -> phosphatidylinositol-4,5-bisphosphate [nucleus] + Pi [nucleus] | several | - | PTEN | -
(arm) | H2O + phosphatidylinositol-4,5-bisphosphate -> pmet_HMR_8817 | nucleus | - | SYNJ2 or OCRL or INPP5E or SYNJ1 or INPP5B | -
(No1) | 0.00012816 prot_O15056 [extracellular] + pmet_HMR_8817 [nucleus] -> 1-phosphatidyl-1D-myo-inositol-4-phosphate [nucleus] + Pi [nucleus] | several | - | SYNJ2 | -
(No1) | 1-phosphatidyl-1D-myo-inositol-4-phosphate [nucleus] + H2O [nucleus] + 3.2051e-07 prot_Q9NQ66 [extracellular] -> 1,2-diacylglycerol-LD-TAG pool [nucleus] + 1D-myo-inositol-1,4-bisphosphate [nucleus] + H+ [nucleus] | several | - | ENSG00000182621 | -
(No2) | 0.00012816 prot_Q01968 [extracellular] + pmet_HMR_8817 [nucleus] -> 1-phosphatidyl-1D-myo-inositol-4-phosphate [nucleus] + Pi [nucleus] | several | - | OCRL | -
(No3) | 0.00012816 prot_Q9NRR6 [extracellular] + pmet_HMR_8817 [nucleus] -> 1-phosphatidyl-1D-myo-inositol-4-phosphate [nucleus] + Pi [nucleus] | several | - | INPP5E | -
(No4) | 0.00012816 prot_O43426 [extracellular] + pmet_HMR_8817 [nucleus] -> 1-phosphatidyl-1D-myo-inositol-4-phosphate [nucleus] + Pi [nucleus] | several | - | SYNJ1 | -
(No5) | 0.00012816 prot_P32019 [extracellular] + pmet_HMR_8817 [nucleus] -> 1-phosphatidyl-1D-myo-inositol-4-phosphate [nucleus] + Pi [nucleus] | several | - | INPP5B | -
(arm) | H2O + phosphatidylinositol-4,5-bisphosphate -> pmet_HMR_8818 | nucleus | - | PLCB4 or PLCD4 or PLCG1 or PLCB2 or PLCE1 or PLCZ1 or PLCB3 or PLCD3 or ENSG00000182621 or PLCD1 or ENSG00000197943 | -
(No1) | 3.2051e-07 prot_Q15147 [extracellular] + pmet_HMR_8818 [nucleus] -> 1,2-diacylglycerol-LD-TAG pool [nucleus] + D-myo-inositol-1,4,5-trisphosphate [nucleus] + H+ [nucleus] | several | - | PLCB4 | -
(No1) | ATP [nucleus] + D-myo-inositol-1,4,5-trisphosphate [nucleus] + 0.00014119 prot_Q8NFU5 [extracellular] -> 1D-myo-inositol-1,4,5,6-tetrakisphosphate [nucleus] + ADP [nucleus] + H+ [nucleus] | several | - | IPMK | -
(No1) | 1D-myo-inositol-1,4,5,6-tetrakisphosphate [nucleus] + ATP [nucleus] + 0.00014119 prot_Q8NFU5 [extracellular] -> 1D-myo-inositol-1,3,4,5,6-pentakisphosphate [nucleus] + ADP [nucleus] + H+ [nucleus] | several | - | IPMK | -
(No1) | ATP [nucleus] + D-myo-inositol-1,4,5-trisphosphate [nucleus] + 0.00014119 prot_Q8NFU5 [extracellular] -> 1D-myo-inositol-1,3,4,5-tetrakisphosphate [nucleus] + ADP [nucleus] + H+ [nucleus] | several | - | IPMK | -
(No1) | 1D-myo-inositol-1,3,4,5-tetrakisphosphate [nucleus] + ATP [nucleus] + 0.00014119 prot_Q8NFU5 [extracellular] -> 1D-myo-inositol-1,3,4,5,6-pentakisphosphate [nucleus] + ADP [nucleus] + H+ [nucleus] | several | - | IPMK | -
(No2) | 3.2051e-07 prot_Q9BRC7 [extracellular] + pmet_HMR_8818 [nucleus] -> 1,2-diacylglycerol-LD-TAG pool [nucleus] + D-myo-inositol-1,4,5-trisphosphate [nucleus] + H+ [nucleus] | several | - | PLCD4 | -
(No3) | 3.2051e-07 prot_P19174 [extracellular] + pmet_HMR_8818 [nucleus] -> 1,2-diacylglycerol-LD-TAG pool [nucleus] + D-myo-inositol-1,4,5-trisphosphate [nucleus] + H+ [nucleus] | several | - | PLCG1 | -
(No4) | 3.2051e-07 prot_Q00722 [extracellular] + pmet_HMR_8818 [nucleus] -> 1,2-diacylglycerol-LD-TAG pool [nucleus] + D-myo-inositol-1,4,5-trisphosphate [nucleus] + H+ [nucleus] | several | - | PLCB2 | -
(No5) | 3.2051e-07 prot_Q9P212 [extracellular] + pmet_HMR_8818 [nucleus] -> 1,2-diacylglycerol-LD-TAG pool [nucleus] + D-myo-inositol-1,4,5-trisphosphate [nucleus] + H+ [nucleus] | several | - | PLCE1 | -
(No6) | 3.2051e-07 prot_Q86YW0 [extracellular] + pmet_HMR_8818 [nucleus] -> 1,2-diacylglycerol-LD-TAG pool [nucleus] + D-myo-inositol-1,4,5-trisphosphate [nucleus] + H+ [nucleus] | several | - | PLCZ1 | -
(No7) | 3.2051e-07 prot_Q01970 [extracellular] + pmet_HMR_8818 [nucleus] -> 1,2-diacylglycerol-LD-TAG pool [nucleus] + D-myo-inositol-1,4,5-trisphosphate [nucleus] + H+ [nucleus] | several | - | PLCB3 | -
(No8) | 3.2051e-07 prot_Q8N3E9 [extracellular] + pmet_HMR_8818 [nucleus] -> 1,2-diacylglycerol-LD-TAG pool [nucleus] + D-myo-inositol-1,4,5-trisphosphate [nucleus] + H+ [nucleus] | several | - | PLCD3 | -
(No9) | 3.2051e-07 prot_Q9NQ66 [extracellular] + pmet_HMR_8818 [nucleus] -> 1,2-diacylglycerol-LD-TAG pool [nucleus] + D-myo-inositol-1,4,5-trisphosphate [nucleus] + H+ [nucleus] | several | - | ENSG00000182621 | -
(No10) | 3.2051e-07 prot_P51178 [extracellular] + pmet_HMR_8818 [nucleus] -> 1,2-diacylglycerol-LD-TAG pool [nucleus] + D-myo-inositol-1,4,5-trisphosphate [nucleus] + H+ [nucleus] | several | - | PLCD1 | -
(No11) | 3.2051e-07 prot_P16885 [extracellular] + pmet_HMR_8818 [nucleus] -> 1,2-diacylglycerol-LD-TAG pool [nucleus] + D-myo-inositol-1,4,5-trisphosphate [nucleus] + H+ [nucleus] | several | - | ENSG00000197943 | -
(arm) | H2O + phosphatidylinositol-3,4,5-trisphosphate -> pmet_HMR_8808 | nucleus | - | INPPL1 or INPP5D or ENSG00000281614 | -
(No1) | 2.8607e-07 prot_O15357 [extracellular] + pmet_HMR_8808 [nucleus] -> 1-phosphatidyl-1D-myo-inositol-3,4-bisphosphate [nucleus] + Pi [nucleus] | several | - | INPPL1 | -
(arm) | 1-phosphatidyl-1D-myo-inositol-3,4-bisphosphate + H2O -> pmet_HMR_8810 | nucleus | - | INPP4A or INPP4B | -
(No1) | 2.8607e-07 prot_Q96PE3 [extracellular] + pmet_HMR_8810 [nucleus] -> 1-phosphatidyl-1D-myo-inositol-3-phosphate [nucleus] + Pi [nucleus] | several | - | INPP4A | -
(arm) | 1-phosphatidyl-1D-myo-inositol-3-phosphate + ATP -> pmet_HMR_8814 | nucleus | - | PIP5K1B or PIP5K1A or PIP5KL1 or PIP5K1C | -
(No1) | 0.00060106 prot_O14986 [extracellular] + pmet_HMR_8814 [nucleus] -> 1-phosphatidyl-1D-myo-inositol-3,4-bisphosphate [nucleus] + ADP [nucleus] + H+ [nucleus] | several | - | PIP5K1B | -
(arm) | 1-phosphatidyl-1D-myo-inositol-3,4-bisphosphate + ATP -> pmet_HMR_8811 | nucleus | - | PIP5K1B or PIP5K1A or PIP5KL1 or PIP5K1C | -
(No1) | 0.00060106 prot_O14986 [extracellular] + pmet_HMR_8811 [nucleus] -> ADP [nucleus] + H+ [nucleus] + phosphatidylinositol-3,4,5-trisphosphate [nucleus] | several | - | PIP5K1B | -
(No2) | 0.00060106 prot_Q99755 [extracellular] + pmet_HMR_8811 [nucleus] -> ADP [nucleus] + H+ [nucleus] + phosphatidylinositol-3,4,5-trisphosphate [nucleus] | several | - | PIP5K1A | -
(No3) | 0.00060106 prot_Q5T9C9 [extracellular] + pmet_HMR_8811 [nucleus] -> ADP [nucleus] + H+ [nucleus] + phosphatidylinositol-3,4,5-trisphosphate [nucleus] | several | - | PIP5KL1 | -
(No4) | 0.00060106 prot_O60331 [extracellular] + pmet_HMR_8811 [nucleus] -> ADP [nucleus] + H+ [nucleus] + phosphatidylinositol-3,4,5-trisphosphate [nucleus] | several | - | PIP5K1C | -
(No2) | 0.00060106 prot_Q99755 [extracellular] + pmet_HMR_8814 [nucleus] -> 1-phosphatidyl-1D-myo-inositol-3,4-bisphosphate [nucleus] + ADP [nucleus] + H+ [nucleus] | several | - | PIP5K1A | -
(No3) | 0.00060106 prot_Q5T9C9 [extracellular] + pmet_HMR_8814 [nucleus] -> 1-phosphatidyl-1D-myo-inositol-3,4-bisphosphate [nucleus] + ADP [nucleus] + H+ [nucleus] | several | - | PIP5KL1 | -
(No4) | 0.00060106 prot_O60331 [extracellular] + pmet_HMR_8814 [nucleus] -> 1-phosphatidyl-1D-myo-inositol-3,4-bisphosphate [nucleus] + ADP [nucleus] + H+ [nucleus] | several | - | PIP5K1C | -
(No2) | 2.8607e-07 prot_O15327 [extracellular] + pmet_HMR_8810 [nucleus] -> 1-phosphatidyl-1D-myo-inositol-3-phosphate [nucleus] + Pi [nucleus] | several | - | INPP4B | -
(No2) | 2.8607e-07 prot_Q92835 [extracellular] + pmet_HMR_8808 [nucleus] -> 1-phosphatidyl-1D-myo-inositol-3,4-bisphosphate [nucleus] + Pi [nucleus] | several | - | INPP5D | -
(No2) | 1.7361 prot_P48736 [extracellular] + pmet_HMR_8816 [nucleus] -> ADP [nucleus] + H+ [nucleus] + phosphatidylinositol-3,4,5-trisphosphate [nucleus] | several | - | PIK3CG | -
(No3) | 1.7361 prot_P42336 [extracellular] + pmet_HMR_8816 [nucleus] -> ADP [nucleus] + H+ [nucleus] + phosphatidylinositol-3,4,5-trisphosphate [nucleus] | several | - | PIK3CA | -
(No4) | 7.7809e-07 prot_O00329 [extracellular] + pmet_HMR_8816 [nucleus] -> ADP [nucleus] + H+ [nucleus] + phosphatidylinositol-3,4,5-trisphosphate [nucleus] | several | - | PIK3CD | -
(No2) | 0.00060106 prot_Q99755 [extracellular] + pmet_HMR_8821 [nucleus] -> ADP [nucleus] + H+ [nucleus] + phosphatidylinositol-4,5-bisphosphate [nucleus] | several | - | PIP5K1A | -
(No3) | 0.00060106 prot_Q5T9C9 [extracellular] + pmet_HMR_8821 [nucleus] -> ADP [nucleus] + H+ [nucleus] + phosphatidylinositol-4,5-bisphosphate [nucleus] | several | - | PIP5KL1 | -
(No4) | 0.00060106 prot_O60331 [extracellular] + pmet_HMR_8821 [nucleus] -> ADP [nucleus] + H+ [nucleus] + phosphatidylinositol-4,5-bisphosphate [nucleus] | several | - | PIP5K1C | -
(No2) | 7.7809e-07 prot_O75747 [extracellular] + pmet_HMR_8819 [nucleus] -> 1-phosphatidyl-1D-myo-inositol-3,4-bisphosphate [nucleus] + ADP [nucleus] + H+ [nucleus] | several | - | PIK3C2G | -
(No2) | 0.00010028 prot_Q9UBF8 [extracellular] + pmet_HMR_8830 [nucleus] -> 1-phosphatidyl-1D-myo-inositol-4-phosphate [nucleus] + ADP [nucleus] + H+ [nucleus] | several | - | PI4KB | -
(No3) | 0.00010028 prot_Q9BTU6 [extracellular] + pmet_HMR_8830 [nucleus] -> 1-phosphatidyl-1D-myo-inositol-4-phosphate [nucleus] + ADP [nucleus] + H+ [nucleus] | several | - | PI4K2A | -
(No4) | 0.00010028 prot_P42356 [extracellular] + pmet_HMR_8830 [nucleus] -> 1-phosphatidyl-1D-myo-inositol-4-phosphate [nucleus] + ADP [nucleus] + H+ [nucleus] | several | - | PI4KA | -
(arm) | ATP + PI pool -> pmet_HMR_8831 | nucleus | - | PIP5K1B or PIP5K1A or PIP5KL1 or PIP5K1C | -
(No1) | 0.00060106 prot_O14986 [extracellular] + pmet_HMR_8831 [nucleus] -> 1-phosphatidyl-1D-myo-inositol-5-phosphate [nucleus] + ADP [nucleus] | several | - | PIP5K1B | -
(arm) | 1-phosphatidyl-1D-myo-inositol-5-phosphate + ATP -> pmet_HMR_8826 | nucleus | - | PIP4K2A or PIP4K2C or PIP4K2B or ENSG00000277292 | -
(No1) | 0.026455 prot_P48426 [extracellular] + pmet_HMR_8826 [nucleus] -> ADP [nucleus] + phosphatidylinositol-4,5-bisphosphate [nucleus] | several | - | PIP4K2A | -
(No2) | 0.026455 prot_Q8TBX8 [extracellular] + pmet_HMR_8826 [nucleus] -> ADP [nucleus] + phosphatidylinositol-4,5-bisphosphate [nucleus] | several | - | PIP4K2C | -
(No3) | 0.026455 prot_P78356 [extracellular] + pmet_HMR_8826 [nucleus] -> ADP [nucleus] + phosphatidylinositol-4,5-bisphosphate [nucleus] | several | - | PIP4K2B | -
(No2) | 0.00060106 prot_Q99755 [extracellular] + pmet_HMR_8831 [nucleus] -> 1-phosphatidyl-1D-myo-inositol-5-phosphate [nucleus] + ADP [nucleus] | several | - | PIP5K1A | -
(No3) | 0.00060106 prot_Q5T9C9 [extracellular] + pmet_HMR_8831 [nucleus] -> 1-phosphatidyl-1D-myo-inositol-5-phosphate [nucleus] + ADP [nucleus] | several | - | PIP5KL1 | -
(No4) | 0.00060106 prot_O60331 [extracellular] + pmet_HMR_8831 [nucleus] -> 1-phosphatidyl-1D-myo-inositol-5-phosphate [nucleus] + ADP [nucleus] | several | - | PIP5K1C | -
(No1) | H2O [nucleus] + PI pool [nucleus] + 3.2051e-07 prot_Q9NQ66 [extracellular] -> 1,2-diacylglycerol-LD-TAG pool [nucleus] + H+ [nucleus] + inositol-1-phosphate [nucleus] | several | - | ENSG00000182621 | -
(arm) | H2O + PI pool -> pmet_HMR_0663 | cytosol | - | PLCB4 or PLCH1 or PLCD4 or PLCL1 or PLCG1 or PLCB2 or PLCE1 or PLCZ1 or PLCH2 or PLCB3 or PLCL2 or PLCD3 or ENSG00000182621 or PLCD1 or ENSG00000197943 or PLCXD2 or ENSG00000276429 or ENSG00000284017 | -
(No1) | pmet_HMR_0663 [cytosol] + 3.2051e-07 prot_Q15147 [extracellular] -> 1,2-diacylglycerol-LD-PI pool [cytosol] + inositol-1-phosphate [cytosol] | several | - | PLCB4 | -
(No2) | pmet_HMR_0663 [cytosol] + 3.2051e-07 prot_Q4KWH8 [extracellular] -> 1,2-diacylglycerol-LD-PI pool [cytosol] + inositol-1-phosphate [cytosol] | several | - | PLCH1 | -
(No3) | pmet_HMR_0663 [cytosol] + 3.2051e-07 prot_Q9BRC7 [extracellular] -> 1,2-diacylglycerol-LD-PI pool [cytosol] + inositol-1-phosphate [cytosol] | several | - | PLCD4 | -
(No4) | pmet_HMR_0663 [cytosol] + 3.2051e-07 prot_Q15111 [extracellular] -> 1,2-diacylglycerol-LD-PI pool [cytosol] + inositol-1-phosphate [cytosol] | several | - | PLCL1 | -
(No5) | pmet_HMR_0663 [cytosol] + 3.2051e-07 prot_P19174 [extracellular] -> 1,2-diacylglycerol-LD-PI pool [cytosol] + inositol-1-phosphate [cytosol] | several | - | PLCG1 | -
(No6) | pmet_HMR_0663 [cytosol] + 3.2051e-07 prot_Q00722 [extracellular] -> 1,2-diacylglycerol-LD-PI pool [cytosol] + inositol-1-phosphate [cytosol] | several | - | PLCB2 | -
(No7) | pmet_HMR_0663 [cytosol] + 3.2051e-07 prot_Q9P212 [extracellular] -> 1,2-diacylglycerol-LD-PI pool [cytosol] + inositol-1-phosphate [cytosol] | several | - | PLCE1 | -
(No8) | pmet_HMR_0663 [cytosol] + 3.2051e-07 prot_Q86YW0 [extracellular] -> 1,2-diacylglycerol-LD-PI pool [cytosol] + inositol-1-phosphate [cytosol] | several | - | PLCZ1 | -
(No9) | pmet_HMR_0663 [cytosol] + 3.2051e-07 prot_O75038 [extracellular] -> 1,2-diacylglycerol-LD-PI pool [cytosol] + inositol-1-phosphate [cytosol] | several | - | PLCH2 | -
(No10) | pmet_HMR_0663 [cytosol] + 3.2051e-07 prot_Q01970 [extracellular] -> 1,2-diacylglycerol-LD-PI pool [cytosol] + inositol-1-phosphate [cytosol] | several | - | PLCB3 | -
(No11) | pmet_HMR_0663 [cytosol] + 3.2051e-07 prot_Q9UPR0 [extracellular] -> 1,2-diacylglycerol-LD-PI pool [cytosol] + inositol-1-phosphate [cytosol] | several | - | PLCL2 | -
(No12) | pmet_HMR_0663 [cytosol] + 3.2051e-07 prot_Q8N3E9 [extracellular] -> 1,2-diacylglycerol-LD-PI pool [cytosol] + inositol-1-phosphate [cytosol] | several | - | PLCD3 | -
(No13) | pmet_HMR_0663 [cytosol] + 3.2051e-07 prot_Q9NQ66 [extracellular] -> 1,2-diacylglycerol-LD-PI pool [cytosol] + inositol-1-phosphate [cytosol] | several | - | ENSG00000182621 | -
(No14) | pmet_HMR_0663 [cytosol] + 3.2051e-07 prot_P51178 [extracellular] -> 1,2-diacylglycerol-LD-PI pool [cytosol] + inositol-1-phosphate [cytosol] | several | - | PLCD1 | -
(No15) | pmet_HMR_0663 [cytosol] + 3.2051e-07 prot_P16885 [extracellular] -> 1,2-diacylglycerol-LD-PI pool [cytosol] + inositol-1-phosphate [cytosol] | several | - | ENSG00000197943 | -
(No16) | pmet_HMR_0663 [cytosol] + 3.2051e-07 prot_Q0VAA5 [extracellular] -> 1,2-diacylglycerol-LD-PI pool [cytosol] + inositol-1-phosphate [cytosol] | several | - | PLCXD2 | -
(No1) | ATP [cytosol] + PI pool [cytosol] + 0.015035 prot_Q8NEB9 [extracellular] -> 1-phosphatidyl-1D-myo-inositol-3-phosphate [cytosol] + ADP [cytosol] + H+ [cytosol] | several | - | PIK3C3 | -
(arm) | 1-phosphatidyl-1D-myo-inositol-3-phosphate + H2O -> pmet_HMR_6543 | cytosol | - | MTMR12 or MTM1 | -
(No1) | pmet_HMR_6543 [cytosol] + 2.8607e-07 prot_Q9C0I1 [extracellular] -> PI pool [cytosol] + Pi [cytosol] | several | - | MTMR12 | -
(arm) | ATP + PI pool -> pmet_HMR_6546 | cytosol | - | PI4K2B or PI4KB or PI4K2A or PI4KA or ENSG00000281028 | -
(No1) | pmet_HMR_6546 [cytosol] + 0.00010028 prot_Q8TCG2 [extracellular] -> 1-phosphatidyl-1D-myo-inositol-4-phosphate [cytosol] + ADP [cytosol] + H+ [cytosol] | several | - | PI4K2B | -
(arm) | 1-phosphatidyl-1D-myo-inositol-4-phosphate + H2O -> pmet_HMR_6547 | cytosol | - | MTMR7 or PHPT1 or MTMR1 or MTMR2 or MTMR8 or TNS2 or NT5DC3 or FIG4 or PLPPR5 or NT5C or SGPP1 or CTDSPL2 or PTPRQ or MTMR6 or DUSP11 or PTPDC1 or PLPP7 or SGPP2 or MTMR14 or INPPL1 or PMPCA or INPP5F or NT5M or PLPP6 or SACM1L or MDP1 | -
(No1) | 2.8607e-07 prot_Q9Y216 [extracellular] + pmet_HMR_6547 [cytosol] -> PI pool [cytosol] + Pi [cytosol] | several | - | MTMR7 | -
(arm) | ATP + PI pool -> pmet_HMR_6579 | cytosol | - | PIP5K1B or PIP5K1A or PIP5KL1 or PIP5K1C | -
(No1) | 0.00060106 prot_O14986 [extracellular] + pmet_HMR_6579 [cytosol] -> 1-phosphatidyl-1D-myo-inositol-5-phosphate [cytosol] + ADP [cytosol] | several | - | PIP5K1B | -
(arm) | 1-phosphatidyl-1D-myo-inositol-5-phosphate + ATP -> pmet_HMR_6554 | cytosol | - | PIP4K2A or PIP4K2C or PIP4K2B or ENSG00000277292 | -
(No1) | pmet_HMR_6554 [cytosol] + 0.026455 prot_P48426 [extracellular] -> ADP [cytosol] + phosphatidylinositol-4,5-bisphosphate [cytosol] | several | - | PIP4K2A | -
(arm) | H2O + phosphatidylinositol-4,5-bisphosphate -> pmet_HMR_6552 | cytosol | - | SYNJ2 or OCRL or INPP5E or SYNJ1 or INPP5B | -
(No1) | pmet_HMR_6552 [cytosol] + 0.00012816 prot_O15056 [extracellular] -> 1-phosphatidyl-1D-myo-inositol-4-phosphate [cytosol] + Pi [cytosol] | several | - | SYNJ2 | -
(arm) | 1-phosphatidyl-1D-myo-inositol-4-phosphate + ATP -> pmet_HMR_6548 | cytosol | - | (PIK3C2A and PIK3C2B) or PIK3C2G or PIK3R5 | -
(No1) | pmet_HMR_6548 [cytosol] + 7.7809e-07 prot_O00443 [extracellular] + 7.7809e-07 prot_O00750 [extracellular] -> 1-phosphatidyl-1D-myo-inositol-3,4-bisphosphate [cytosol] + ADP [cytosol] + H+ [cytosol] | several | - | PIK3C2A and PIK3C2B | -
(arm) | 1-phosphatidyl-1D-myo-inositol-3,4-bisphosphate + H2O -> pmet_HMR_6549 | cytosol | - | INPP4A or INPP4B | -
(No1) | pmet_HMR_6549 [cytosol] + 2.8607e-07 prot_Q96PE3 [extracellular] -> 1-phosphatidyl-1D-myo-inositol-3-phosphate [cytosol] + Pi [cytosol] | several | - | INPP4A | -
(No1) | 1-phosphatidyl-1D-myo-inositol-3-phosphate [cytosol] + ATP [cytosol] + 7.7809e-07 prot_Q9Y2I7 [extracellular] -> 1-phosphatidyl-myo-inositol-3,5-bisphosphate [cytosol] + ADP [cytosol] | several | - | PIKFYVE | -
(arm) | 1-phosphatidyl-myo-inositol-3,5-bisphosphate + H2O -> pmet_HMR_6545 | cytosol | - | MTMR7 or PHPT1 or MTMR1 or MTMR2 or MTMR8 or TNS2 or NT5DC3 or FIG4 or PLPPR5 or NT5C or SGPP1 or CTDSPL2 or PTPRQ or MTMR6 or DUSP11 or PTPDC1 or PLPP7 or SGPP2 or MTMR14 or INPPL1 or PMPCA or INPP5F or ASB12 or NT5M or PLPP6 or SACM1L or MDP1 or ENSG00000285200 or ENSG00000285281 | -
(No1) | pmet_HMR_6545 [cytosol] + 2.8607e-07 prot_Q9Y216 [extracellular] -> 1-phosphatidyl-1D-myo-inositol-3-phosphate [cytosol] + Pi [cytosol] | several | - | MTMR7 | -
(arm) | 1-phosphatidyl-1D-myo-inositol-3-phosphate + ATP -> pmet_HMR_8813 | cytosol | - | PIP5K1B or PIP5K1A or PIP5KL1 or PIP5K1C | -
(No1) | 0.00060106 prot_O14986 [extracellular] + pmet_HMR_8813 [cytosol] -> 1-phosphatidyl-1D-myo-inositol-3,4-bisphosphate [cytosol] + ADP [cytosol] + H+ [cytosol] | several | - | PIP5K1B | -
(arm) | 1-phosphatidyl-1D-myo-inositol-3,4-bisphosphate + H2O -> pmet_HMR_6550 | cytosol | - | TPTE2 or PTEN or ENSG00000284792 | -
(No1) | pmet_HMR_6550 [cytosol] + 0.0023148 prot_Q6XPS3 [extracellular] -> 1-phosphatidyl-1D-myo-inositol-4-phosphate [cytosol] + Pi [cytosol] | several | - | TPTE2 | -
(arm) | 1-phosphatidyl-1D-myo-inositol-4-phosphate + ATP -> pmet_HMR_6551 | cytosol | - | PIP5K1B or PIP5K1A or PIP5KL1 or PIP5K1C | -
(No1) | pmet_HMR_6551 [cytosol] + 0.00060106 prot_O14986 [extracellular] -> ADP [cytosol] + H+ [cytosol] + phosphatidylinositol-4,5-bisphosphate [cytosol] | several | - | PIP5K1B | -